Phosphatidylcholine Biosynthesis PC(16:1(9Z)/18:4(6Z,9Z,12Z,15Z)) (SMP0080547, PW081563)

Organism: Bos taurus
Category: Metabolite Pathway / Metabolic
Propagated by homology from SMP0014343

Reactions:
1. PS(16:1(9Z)/18:4(6Z,9Z,12Z,15Z)) => PE(16:1(9Z)/18:4(6Z,9Z,12Z,15Z)) + Carbon dioxide; enzyme: Phosphatidylserine decarboxylase proenzyme, mitochondrial (PISD)
2. Transport: PE(16:1(9Z)/18:4(6Z,9Z,12Z,15Z)) [Mitochondrial Inner Membrane] => PE(16:1(9Z)/18:4(6Z,9Z,12Z,15Z)) [Mitochondrial membrane]
3. Transport: PE(16:1(9Z)/18:4(6Z,9Z,12Z,15Z)) [Endoplasmic Reticulum Membrane] => PE(16:1(9Z)/18:4(6Z,9Z,12Z,15Z)) [Mitochondrial membrane]
4. PE(16:1(9Z)/18:4(6Z,9Z,12Z,15Z)) + S-Adenosylmethionine => S-Adenosylhomocysteine + PE-NMe(16:1(9Z)/18:4(6Z,9Z,12Z,15Z)); enzyme: Phosphatidylethanolamine N-methyltransferase (PEMT)
5. PE-NMe(16:1(9Z)/18:4(6Z,9Z,12Z,15Z)) + S-Adenosylmethionine => S-Adenosylhomocysteine + PE-NMe2(16:1(9Z)/18:4(6Z,9Z,12Z,15Z)); enzyme: Phosphatidylethanolamine N-methyltransferase (PEMT); EC 2.1.1.71
6. PE-NMe2(16:1(9Z)/18:4(6Z,9Z,12Z,15Z)) + S-Adenosylmethionine => PC(16:1(9Z)/18:4(6Z,9Z,12Z,15Z)) + S-Adenosylhomocysteine; enzyme: Phosphatidylethanolamine N-methyltransferase (PEMT); EC 2.1.1.71
7. Transport: PC(16:1(9Z)/18:4(6Z,9Z,12Z,15Z)) [Endoplasmic Reticulum Membrane] => PC(16:1(9Z)/18:4(6Z,9Z,12Z,15Z)) [Mitochondrial membrane]
8. Ethanolamine + Adenosine triphosphate => Adenosine diphosphate + Hydrogen Ion + O-Phosphoethanolamine; enzyme: Choline kinase alpha (CHKA); EC 2.7.1.82
9. Cytidine triphosphate + O-Phosphoethanolamine => CDP-Ethanolamine + Pyrophosphate; enzyme: Ethanolamine-phosphate cytidylyltransferase (PCYT2); EC 2.7.7.14
10. CDP-Ethanolamine + DG(16:1(9Z)/18:4(6Z,9Z,12Z,15Z)/0:0) => Cytidine monophosphate + PE(16:1(9Z)/18:4(6Z,9Z,12Z,15Z)); enzyme: Ethanolaminephosphotransferase 1 (SELENOI)
11. Choline + Adenosine triphosphate => Adenosine diphosphate + Phosphorylcholine; enzyme: Choline kinase alpha (CHKA)
12. Cytidine triphosphate + Phosphorylcholine => CDP-Choline + Pyrophosphate; enzyme: Ethanolamine-phosphate cytidylyltransferase (PCYT2); EC 2.7.7.15
13. DG(16:1(9Z)/18:4(6Z,9Z,12Z,15Z)/0:0) + CDP-Choline => Cytidine monophosphate + PC(16:1(9Z)/18:4(6Z,9Z,12Z,15Z)) + Hydrogen Ion; enzyme: Ethanolaminephosphotransferase 1 (SELENOI)

Proteins:
Phosphatidylethanolamine N-methyltransferase (PEMT, Q7YRH6); Phosphatidylserine decarboxylase proenzyme, mitochondrial (PISD, Q58DH2); Ethanolamine-phosphate cytidylyltransferase (PCYT2, Q5EA75); Choline kinase alpha (CHKA, F1MI39); Ethanolaminephosphotransferase 1 (SELENOI, Q17QM4)

Metabolites:
Adenosine diphosphate; Adenosine triphosphate; CDP-Choline; CDP-Ethanolamine; Carbon dioxide; Choline; Cytidine monophosphate; Cytidine triphosphate; DG(16:1(9Z)/18:4(6Z,9Z,12Z,15Z)/0:0); Ethanolamine; Hydrogen Ion; O-Phosphoethanolamine; PC(16:1(9Z)/18:4(6Z,9Z,12Z,15Z)); PE(16:1(9Z)/18:4(6Z,9Z,12Z,15Z)); PE-NMe(16:1(9Z)/18:4(6Z,9Z,12Z,15Z)); PE-NMe2(16:1(9Z)/18:4(6Z,9Z,12Z,15Z)); PS(16:1(9Z)/18:4(6Z,9Z,12Z,15Z)); Phosphorylcholine; Pyrophosphate; S-Adenosylhomocysteine; S-Adenosylmethionine

Description:
Phosphatidylcholines (PC) are a class of phospholipids that incorporate a phosphocholine headgroup into a diacylglycerol backbone. They are the most abundant phospholipid in eukaryotic cell membranes and has both structural and signalling roles. In eukaryotes, there exist two phosphatidylcholine biosynthesis pathways: the Kennedy pathway and the methylation pathway. The Kennedy pathway begins with the direct phosphorylation of free choline into phosphocholine followed by conversion into CDP-choline and subsequently phosphatidylcholine. It is the major synthesis route in animals. The methylation pathway involves the 3 successive methylations of phosphatidylethanolamine to form phosphatidylcholine. The first reaction of the Kennedy pathway involves the cytosol-localized enzyme choline/ethanolamine kinase catalyzing the conversion of choline into phosphocholine. Second, choline-phosphate cytidylyltransferase, localized to the endoplasmic reticulum membrane, catalyzes the conversion of phosphocholine to CDP-choline. Last, choline/ethanolaminephosphotransferase catalyzes phosphatidylcholine biosynthesis from CDP-choline. It requires either magnesium or manganese ions as cofactors. A parallel Kennedy pathway forms phosphatidylethanolamine from ethanolamine - the only difference being a different enzyme, ethanolamine-phosphate cytidylyltransferase, catalyzing the second step. Phosphatidylethanolamine is also synthesized from phosphatidylserine in the mitochondrial membrane by phosphatidylserine decarboxylase. Phosphatidylethanolamine funnels into the methylation pathway in which phosphatidylethanolamine N-methyltransferase (PEMT) then catalyzes three sequential N-methylation steps to convert phosphatidylethanolamine to phosphatidylcholine. PEMT uses S-adenosyl-L-methionine as a methyl donor.

References:
PMID 16305752, PMID 19393038, PMID 6859873